Purine metabolism in Enterococcus durans
Subsystem of 53345.74 (emmamglass/PATHGENN), a genome-scale metabolic model of Enterococcus durans. It holds 82 reactions and 89 genes.
The model file names no subsystems; reactions are grouped by the subsystem or pathway that their identifiers have in BiGG, VMH, KEGG or MetaCyc, so a group may be only a fragment of its pathway.
The model names genes by KEGG entries, such as bana:BARAN1_0251. These are probably homologs, not this organism's own genes.

1. 5'-Nucleotidase, EC 3.1.3.5
   AMP + H2O => Adenosine + Phosphate  (cytosol)
   Genes: bana:BARAN1_0251 or tco:Theco_1499 or gtn:GTNG_2933 or cbar:PATL70BA_2717

2. Purine Nucleoside Phosphorylase, EC 2.4.2.1
   Phosphate + Adenosine <=> Adenine + Ribose 1-phosphate  (cytosol)
   Genes: edu:LIU_01105 or edu:LIU_01100

3. Adenine aminohydrolase, EC 3.5.4.2
   Adenine + H2O + H+ <=> NH3 + HYXN  (cytosol)
   Genes: ehr:EHR_06625

4. Inosine:Phosphate Alpha-D-Ribosyltransferase, EC 2.4.2.1, 2.4.2.15
   HYXN + Ribose 1-phosphate => Phosphate + Inosine  (cytosol)
   Genes: edu:LIU_01105 or edu:LIU_01100

5. 5'-AMP nucleotidase, EC 3.1.3.5, 3.1.3.99
   IMP + H2O <=> Inosine + Phosphate  (cytosol)
   Genes: bana:BARAN1_0251 or tco:Theco_1499 or gtn:GTNG_2933 or cbar:PATL70BA_2717

6. Inosinase, EC 3.2.2.1, 3.2.2.2
   H2O + Inosine <=> HYXN + beta-D-Ribofuranose  (cytosol)
   Genes: edu:LIU_11115

7. Deoxyinosine:orthophosphate ribosyltransferase, EC 2.4.2.1, 2.4.2.4
   HYXN + deoxyribose-1-phosphate => Deoxyinosine + Phosphate  (cytosol)
   Genes: edu:LIU_01105 or edu:LIU_01100

8. Hypoxanthine Phosphoribosyltransferase, EC 2.4.2.8
   PRPP + HYXN => PPi + H+ + IMP  (cytosol)
   Genes: edu:LIU_02335

9. IMP dehydrogenase, EC 1.1.1.205
   H2O + NAD + IMP <=> NADH + H+ + XMP  (cytosol)
   Genes: anm:GFC28_2676 or ton:TON_1884 or edu:LIU_01375 or tdn:Suden_0770

10. Xanthosine 5'-Phosphate Phosphohydrolase, EC 3.1.3.5
   XMP + H2O => Xanthosine + Phosphate  (cytosol)
   Genes: bana:BARAN1_0251 or tco:Theco_1499 or gtn:GTNG_2933 or cbar:PATL70BA_2717

11. RXN0-363, EC 3.2.2.1, 3.2.2.8
   H2O + Xanthosine <=> D-Ribose + XAN  (cytosol)
   Genes: edu:LIU_11115

12. Xmp:Pyrophosphate Phosphoribosyltransferase, EC 2.4.2.22, 2.4.2.8
   PRPP + XAN => PPi + H+ + XMP  (cytosol)
   Genes: cdf:CD630_23300 or edu:LIU_06960 or edu:LIU_02335

13. Gmp Synthetase, EC 6.3.4.1, 6.3.5.2
   ATP + NH3 + XMP => PPi + AMP + 3 H+ + GMP  (cytosol)
   Genes: edu:LIU_01165 or lsz:JCM16776_0247

14. 5'-AMP nucleotidase, EC 3.1.3.5
   GMP + H2O <=> Guanosine + Phosphate  (cytosol)
   Genes: bana:BARAN1_0251 or tco:Theco_1499 or gtn:GTNG_2933 or cbar:PATL70BA_2717

15. Guanosine ribohydrolase, EC 3.2.2.1
   H2O + Guanosine <=> Guanine + beta-D-Ribofuranose  (cytosol)
   Genes: edu:LIU_11115

16. Diphosphate 5-Phospho-Alpha-D-Ribosyltransferase, EC 2.4.2.22, 2.4.2.7, 2.4.2.8
   Guanine + PRPP => PPi + H+ + GMP  (cytosol)
   Genes: cdf:CD630_23300 or edu:LIU_07545 or edu:LIU_06960 or syf:Synpcc7942_2454 or edu:LIU_02335

17. Inosine-5'-Phosphate:Nadp+ Oxidoreductase (Aminating), EC 1.6.6.8, 1.7.1.7
   NADPH + 2 H+ + GMP => NADP + NH3 + IMP  (cytosol)
   Genes: edu:LIU_07045

18. ADENYLOSUCCINATE-SYNTHASE-RXN, EC 6.3.4.4
   GTP + L-Aspartate + IMP => Adenylosuccinate + Phosphate + GDP + 2 H+  (cytosol)
   Genes: edu:LIU_01235

19. 6-N-(1,2-dicarboxyethyl)AMP AMP-lyase, EC 4.3.2.2
   Adenylosuccinate <=> AMP + Fumarate  (cytosol)
   Genes: edu:LIU_06980

20. 6-N-(1,2-Dicarboxyethyl)Amp Amp-Lyase, EC 4.3.2.2
   SAICAR <=> Fumarate + AICAR  (cytosol)
   Genes: edu:LIU_06980

21. 10-Formyltetrahydrofolate:5'-phosphoribosyl-5-amino-4-, EC 2.1.2.3
   10-Formyltetrahydrofolate + AICAR <=> FAICAR + Tetrahydrofolate  (cytosol)
   Genes: edu:LIU_07025

22. Phosphoribosylglycinamide Formyltransferase, EC 2.1.2.2
   10-Formyltetrahydrofolate + GAR <=> H+ + Tetrahydrofolate + N-Formyl-GAR  (cytosol)
   Genes: edu:LIU_07020

23. Phosphoribosylformylglycinamidine Synthase, EC 6.3.5.3
   H2O + ATP + L-Glutamine + N-Formyl-GAR => ADP + Phosphate + L-Glutamate + H+ + 5'-Phosphoribosylformylglycinamidine  (cytosol)
   Genes: tnr:Thena_1233

24. Phosphoribosylformylglycinamidine Cyclo-Ligase, EC 6.3.3.1
   5'-Phosphoribosylformylglycinamidine + ATP <=> AIR + ADP + Phosphate + H+  (cytosol)
   Genes: erm:EYR00_11420 or edu:LIU_07015

25. 5-Amino-1-(5-Phospho-D-Ribosyl)Imidazole:Carbon-Dioxide Ligase (Adp-Forming), EC 6.3.4.18
   ATP + H2CO3 + AIR => 5-phosphoribosyl-5-carboxyaminoimidazole + ADP + Phosphate + 2 H+  (cytosol)
   Genes: edu:LIU_06975

26. IMP 1,2-hydrolase (decyclizing), EC 2.1.2.3, 3.5.4.10
   FAICAR => H2O + IMP  (cytosol)
   Genes: edu:LIU_07025

27. Guanylate Kinase, EC 2.7.4.8
   ATP + H+ + GMP <=> ADP + GDP  (cytosol)
   Genes: edu:LIU_08340 or edu:LIU_02190

28. Deoxyguanosine:orthophosphate ribosyltransferase, EC 2.4.2.1, 2.4.2.4
   Guanine + deoxyribose-1-phosphate => Phosphate + Deoxyguanosine  (cytosol)
   Genes: edu:LIU_01105 or edu:LIU_01100

29. dGTP triphosphohydrolase, EC 3.1.5.1
   dGTP + H2O <=> Triphosphate + Deoxyguanosine + H+  (cytosol)
   Genes: van:VAA_03144

30. Purine Nucleoside Phosphorylase, EC 2.4.2.1, 2.4.2.15
   Guanine + Ribose 1-phosphate => Phosphate + Guanosine  (cytosol)
   Genes: edu:LIU_01105 or edu:LIU_01100

31. N-Ribosyladenine Ribohydrolase, EC 3.2.2.1, 3.2.2.7
   H2O + Adenosine <=> Adenine + beta-D-Ribofuranose  (cytosol)
   Genes: edu:LIU_11115

32. Deoxyadenosine:orthophosphate ribosyltransferase, EC 2.4.2.1
   Adenine + deoxyribose-1-phosphate => Phosphate + Deoxyadenosine  (cytosol)
   Genes: edu:LIU_01105 or edu:LIU_01100

33. ATP:deoxyadenosine 5'-phosphotransferase, EC 2.7.1.76
   ATP + Deoxyadenosine <=> ADP + H+ + dAMP  (cytosol)
   Genes: lde:LDBND_2039 or ldb:Ldb2196 or law:LACWKB8_1816

34. 2'-Deoxyadenosine 5'-monophosphate phosphohydrolase, EC 3.1.3.5
   dAMP + H2O => Deoxyadenosine + Phosphate  (cytosol)
   Genes: bana:BARAN1_0251 or tco:Theco_1499 or gtn:GTNG_2933 or marj:MARI_26670 or cbar:PATL70BA_2717

35. Atp:Damp Phosphotransferase, EC 2.7.4.11, 2.7.4.3
   ATP + H+ + dAMP <=> ADP + dADP  (cytosol)
   Genes: edu:LIU_00920

36. Dadp Phosphotransferase, EC 2.7.4.6
   dADP + ATP <=> dATP + ADP  (cytosol)
   Genes: edu:LIU_04620

37. dATP:pyruvate 2-O-phosphotransferase, EC 2.7.1.40
   Phosphoenolpyruvate + H+ + dADP <=> Pyruvate + dATP  (cytosol)
   Genes: edu:LIU_05950

38. GTP:pyruvate 2-O-phosphotransferase, EC 2.7.1.40
   GDP + Phosphoenolpyruvate + H+ <=> Pyruvate + GTP  (cytosol)
   Genes: edu:LIU_05950

39. dATP:pyruvate O2-phosphotransferase, EC 2.7.1.40
   Phosphoenolpyruvate + H+ + dGDP <=> Pyruvate + dGTP  (cytosol)
   Genes: edu:LIU_05950

40. Dgdp Phosphotransferase, EC 2.7.4.6
   dGDP + ATP <=> ADP + dGTP  (cytosol)
   Genes: edu:LIU_04620

41. 2'-Deoxyguanosine 5'-triphosphate diphosphohydrolase, EC 3.6.1.-, 3.6.1.19
   H2O + dGTP => PPi + 2 H+ + dGMP  (cytosol)
   Genes: ntr:B0W44_04475 or gct:GC56T3_0826

42. 2'-Deoxyguanosine 5'-monophosphate phosphohydrolase, EC 3.1.3.5
   dGMP + H2O => Deoxyguanosine + Phosphate  (cytosol)
   Genes: bana:BARAN1_0251 or tco:Theco_1499 or gtn:GTNG_2933 or marj:MARI_26670 or cbar:PATL70BA_2717

43. Dgmp Phosphotransferase, EC 2.7.4.12, 2.7.4.8
   ATP + H+ + dGMP <=> ADP + dGDP  (cytosol)
   Genes: edu:LIU_08340 or edu:LIU_02190

44. 2'-Deoxyguanosine 5'-diphosphate:oxidized-thioredoxin, EC 1.17.4.1
   GDP + trdrd <=> H2O + dGDP + trdox  (cytosol)
   Genes: jpo:G7058_09485 or amt:Amet_4520 or edu:LIU_12715 or edu:LIU_12720

45. 2'-Deoxyadenosine 5'-diphosphate:oxidized-thioredoxin, EC 1.17.4.1
   ADP + trdrd <=> H2O + dADP + trdox  (cytosol)
   Genes: jpo:G7058_09485 or amt:Amet_4520 or edu:LIU_12715 or edu:LIU_12720

46. ADENPRIBOSYLTRAN-RXN, EC 2.4.2.7, 2.4.2.8
   PRPP + Adenine => PPi + AMP + H+  (cytosol)
   Genes: edu:LIU_07545 or syf:Synpcc7942_2454 or edu:LIU_02335

47. Amp Phosphoribohydrolase, EC 3.2.2.4
   H2O + AMP <=> alpha-D-Ribose 5-phosphate + Adenine  (cytosol)
   Genes: pfc:PflA506_1672

48. GMP synthase, EC 6.3.5.2
   H2O + ATP + L-Glutamine + XMP => PPi + AMP + L-Glutamate + 3 H+ + GMP  (cytosol)
   Genes: edu:LIU_01165 or lsz:JCM16776_0247

49. Xanthosine:Orthophosphate Ribosyltransferase, EC 2.4.2.-, 2.4.2.1
   XAN + Ribose 1-phosphate => Phosphate + Xanthosine  (cytosol)
   Genes: edu:LIU_01105 or edu:LIU_01100

50. 3.6.4.9-RXN, EC 3.6.1.15, 3.6.1.3, 3.6.1.5
   H2O + ATP => ADP + Phosphate + H+  (cytosol)
   Genes: lmu:LBLM1_03180 or bon:A361_18275 or saf:SULAZ_1426 or eft:M395_04585 or cmq:B840_02390 or edu:LIU_10385 or cml:BN424_2323 or ckl:CKL_0796 or edu:LIU_10380 or eac:EAL2_c17560 or brd:JL11_10595 or mana:MAMMFC1_02834 or axl:AXY_05490

51. Sulfate Adenylyltransferase, EC 2.7.7.4
   APS + PPi => Sulfate + ATP  (cytosol)
   Genes: nmv:NITMOv2_0338 or fer:FNB15_04195 or rpe:RPE_1761 or pmob:HG718_01310 or gak:X907_0578 or aot:AcetOri_orf00361

52. Adenylylsulfate Kinase, EC 2.7.1.25
   ATP + APS <=> 3-phosphoadenylylsulfate + ADP + H+  (cytosol)
   Genes: nmv:NITMOv2_0338 or fer:FNB15_04195 or rpe:RPE_1761 or pmob:HG718_01310 or gak:X907_0578 or aot:AcetOri_orf00361

53. Adenylate Cyclase, Nucleus, EC 4.6.1.1
   ATP => PPi + H+ + cAMP  (cytosol)
   Genes: bof:FQV39_14725 or aba:Acid345_2395 or arp:NIES39_E02730 or rga:RGR602_CH00817 or meso:BSQ44_06400 or ter:Tery_3412 or lfs:HFV01_24045

54. Adenosine 3',5'-Phosphate 5'-Nucleotidohydrolase, Nucleus, EC 3.1.4.17, 3.1.4.53
   cAMP + H2O => AMP + H+  (cytosol)
   Genes: ccoh:SAMEA4530647_0482 or sami:SAMIE_1025460 or edu:LIU_04325

55. Guanylate Cyclase, Nucleus, EC 4.6.1.1, 4.6.1.2
   GTP => cGMP + PPi + H+  (cytosol)
   Genes: bof:FQV39_14725 or aba:Acid345_2395 or arp:NIES39_E02730 or rga:RGR602_CH00817 or meso:BSQ44_06400 or ter:Tery_3412 or lfs:HFV01_24045

56. Adp-Ribose Pyrophosphatase, EC 3.6.1.-, 3.6.1.13, 3.6.1.21
   ADPribose + H2O => AMP + 2 H+ + ribose-5-phosphate  (cytosol)
   Genes: str:Sterm_0745 or edu:LIU_03940

57. ATP:IDP phosphotransferase, EC 2.7.4.6
   IDP + ATP <=> ITP + ADP  (cytosol)
   Genes: edu:LIU_04620

58. Inosine 5'-triphosphate pyrophosphohydrolase, EC 3.6.1.-, 3.6.1.19, 3.6.1.8
   H2O + ITP => PPi + 2 H+ + IMP  (cytosol)
   Genes: ntr:B0W44_04475 or gct:GC56T3_0826

59. ATP:ADP phosphatransferase
   =>
   Genes: edu:LIU_04620 Closed in the default model.

60. Gdp Phosphotransferase, EC 2.7.4.6
   ATP + GDP <=> ADP + GTP  (cytosol)
   Genes: edu:LIU_04620

61. Atp:Didp Phosphotransferase, EC 2.7.4.6
   dIDP + ATP <=> dITP + ADP  (cytosol)
   Genes: edu:LIU_04620

62. 2'-Deoxyinosine-5'-triphosphate pyrophosphohydrolase, EC 3.6.1.-, 3.6.1.19
   H2O + dITP => dIMP + PPi + 2 H+  (cytosol)
   Genes: ntr:B0W44_04475 or gct:GC56T3_0826

63. APS:ATP adenylyltransferase, EC 2.7.7.53
   ATP + APS => AppppA + Sulfate + H+  (cytosol)
   Genes: mmal:CKJ54_13250

64. Bis(5'-Nucleosyl)-Tetraphosphatase (Symmetrical), EC 3.6.1.41
   H2O + AppppA <=> 2 ADP  (cytosol)
   Genes: jaj:EKL02_04790

65. ADP:ATP adenylyltransferase, EC 2.7.7.53
   ATP + ADP => Phosphate + H+ + AppppA  (cytosol)
   Genes: mmal:CKJ54_13250

66. 2',3'-Cyclic GMP 3'-nucleotidohydrolase, EC 3.1.4.16
   2',3'-Cyclic GMP + H2O <=> Gp + H+  (cytosol)
   Genes: edu:LIU_04320 or cbar:PATL70BA_2717

67. 3'-nucleotidase (GMP), EC 3.1.3.6
   H2O + Gp => Phosphate + Guanosine  (cytosol)
   Genes: edu:LIU_04320 or cbar:PATL70BA_2717

68. 2',3'-Cyclic AMP 3'-nucleotidohydrolase, EC 3.1.4.16
   2',3'-Cyclic AMP + H2O <=> 3'-AMP + H+  (cytosol)
   Genes: edu:LIU_04320 or cbar:PATL70BA_2717

69. 3'-Adenosine monophosphate phosphohydrolase, EC 3.1.3.6
   H2O + 3'-AMP => Phosphate + Adenosine  (cytosol)
   Genes: edu:LIU_04320 or cbar:PATL70BA_2717

70. XTP pyrophosphohydrolase, EC 3.6.1.-, 3.6.1.19, 3.6.1.66
   XTP + H2O => PPi + 2 H+ + XMP  (cytosol)
   Genes: ntr:B0W44_04475 or gct:GC56T3_0826

71. GTP diphosphohydrolase (diphosphate-forming), EC 3.6.1.19, 3.6.1.8
   H2O + GTP => PPi + 2 H+ + GMP  (cytosol)
   Genes: ntr:B0W44_04475 or gct:GC56T3_0826

72. ATP:carbamate phosphotransferase, EC 2.7.2.2
   ADP + 2 H+ + Carbamoylphosphate => ATP + CO2 + NH3  (cytosol)
   Genes: edu:LIU_09825

73. Phosphoribosylaminoimidazole-Succinocarboxamide Synthetase, EC 6.3.2.6
   5'-Phosphoribosyl-4-carboxy-5-aminoimidazole + ATP + L-Aspartate => SAICAR + ADP + Phosphate + 2 H+  (cytosol)
   Genes: edu:LIU_06990

74. Gtp Diphosphokinase, EC 2.7.6.5
   ATP + GTP <=> AMP + 2 H+ + Guanosine 5'-triphosphate,3'-diphosphate  (cytosol)
   Genes: edu:LIU_12535 or edu:LIU_12875 or edu:LIU_03665

75. Guanosine-5'-Triphosphate,3'-Diphosphate Pyrophosphatase, EC 3.6.1.11, 3.6.1.40
   Guanosine 5'-triphosphate,3'-diphosphate + H2O => Guanosine 3',5'-bis(diphosphate) + Phosphate + H+  (cytosol)
   Genes: tav:G4V39_10830

76. Guanosine-3',5'-bis(diphosphate) 3'-pyrophosphohydrolase, EC 3.1.7.2
   H2O + Guanosine 3',5'-bis(diphosphate) => PPi + GDP  (cytosol)
   Genes: edu:LIU_03665

77. 1-(5'-Phosphoribosyl)-5-Amino-4-Imidazolecarboxamide:Pyrophosphate Phosphoribosyltransferase, EC 2.4.2.7
   5-Amino-4-imidazolecarboxyamide + PRPP => AICAR + PPi + H+  (cytosol)
   Genes: edu:LIU_07545 or syf:Synpcc7942_2454

78. 5-carboxyamino-1-(5-phospho-D-ribosyl)imidazole carboxymutase, EC 5.4.99.18
   5'-Phosphoribosyl-4-carboxy-5-aminoimidazole => H+ + 5-phosphoribosyl-5-carboxyaminoimidazole  (cytosol)
   Genes: edu:LIU_06970

79. Adenylokinase, EC 2.7.4.3
   ATP + AMP + H+ <=> 2 ADP  (cytosol)
   Genes: edu:LIU_00920

80. Glutamine Ribosylpyrophosphate 5-Phosphate Amidotransferase, EC 2.4.2.14
   H2O + L-Glutamine + PRPP => PPi + L-Glutamate + H+ + 5-Phosphoribosylamine  (cytosol)
   Genes: edu:LIU_07010

81. Phosphoribosylglycinamide Synthetase, EC 6.3.4.13
   5-Phosphoribosylamine + ATP + Glycine => GAR + ADP + Phosphate + H+  (cytosol)
   Genes: edu:LIU_07030

82. Urate,Nadh:Oxygen Oxidoreductase (5-Hydroxyisourate Forming), EC 1.14.13.113
   Urate + NADH + O2 + H+ => 5-Hydroxyisourate + H2O + NAD  (cytosol)
   Genes: kgy:EHF36_08190